A KEGG organism pathway
Organism: Methanosarcina mazei Go1 (Prokaryotes > Archaea > Methanobacteriota > Methanosarcina) (part 2 of 2)
The steps and any description are KEGG's general ones. This genome's genes are matched to them by orthology.

Further reactions:
- L-Arogenate <=> L-Phenylalanine. L-Arogenate <=> L-Phenylalanine + H2O + CO2 (R00691, EC 4.2.1.51). Catalysed by prephenate dehydratase: MM_0370.
- trans,trans-Farnesyl diphosphate <=> di-trans,poly-cis-Undecaprenyl diphosphate. trans,trans-Farnesyl diphosphate + 8 Isopentenyl diphosphate <=> di-trans,poly-cis-Undecaprenyl diphosphate + 8 Diphosphate (R06447, EC 2.5.1.31). Catalysed by undecaprenyl diphosphate synthase: MM_0014, MM_1083.
- trans,trans-Farnesyl diphosphate <=> all-trans-Octaprenyl diphosphate. trans,trans-Farnesyl diphosphate + 5 Isopentenyl diphosphate <=> all-trans-Octaprenyl diphosphate + 5 Diphosphate (R09248, EC 2.5.1.90). Catalysed by octaprenyl-diphosphate synthase: MM_0789.
- Acetate <=> Acetyl-CoA. ATP + Acetate + CoA <=> AMP + Diphosphate + Acetyl-CoA (R00235, EC 6.2.1.1). Catalysed by acetyl-CoA synthetase: MM_3180.
- Malonyl-CoA <=> Dodecanoyl-[acyl-carrier protein]. Malonyl-CoA + Acetyl-CoA <=> Dodecanoyl-[acyl-carrier protein] (R11671). Catalysed by 3-oxoacyl-[acyl-carrier protein] reductase: MM_3225.
- L-Aspartate <=> Oxaloacetate. L-Aspartate + 2-Oxoglutarate <=> Oxaloacetate + L-Glutamate (R00355, EC 2.6.1.1). Catalysed by aspartate aminotransferase: MM_0243, MM_2368.
- Glycerone phosphate <=> sn-Glycerol 1-phosphate. sn-Glycerol 1-phosphate + NAD+ <=> Glycerone phosphate + NADH + H+ (R05679, EC 1.1.1.261). Catalysed by glycerol-1-phosphate dehydrogenase [NAD(P)+]: MM_0590.
- sn-Glycerol 1-phosphate <=> 3-(O-Geranylgeranyl)-sn-glycerol 1-phosphate. Geranylgeranyl diphosphate + sn-Glycerol 1-phosphate <=> Diphosphate + 3-(O-Geranylgeranyl)-sn-glycerol 1-phosphate (R04158, EC 2.5.1.41). Catalysed by phosphoglycerol geranylgeranyltransferase: MM_0943.
- 3-(O-Geranylgeranyl)-sn-glycerol 1-phosphate <=> 2,3-Bis-(O-geranylgeranyl)-sn-glycerol 1-phosphate. Geranylgeranyl diphosphate + 3-(O-Geranylgeranyl)-sn-glycerol 1-phosphate <=> Diphosphate + 2,3-Bis-(O-geranylgeranyl)-sn-glycerol 1-phosphate (R04520, EC 2.5.1.42). Catalysed by geranylgeranylglycerol-phosphate geranylgeranyltransferase: MM_2075.
- 2,3-Bis-(O-geranylgeranyl)-sn-glycerol 1-phosphate <=> CDP-2,3-bis-(O-geranylgeranyl)-sn-glycerol. CTP + 2,3-Bis-(O-geranylgeranyl)-sn-glycerol 1-phosphate <=> Diphosphate + CDP-2,3-bis-(O-geranylgeranyl)-sn-glycerol (R08966, EC 2.7.7.67). Catalysed by CDP-2,3-bis-(O-geranylgeranyl)-sn-glycerol synthase: MM_0141.
- CDP-2,3-bis-(O-geranylgeranyl)-sn-glycerol <=> 2,3-Bis-(O-geranylgeranyl)-sn-glycero-1-phospho-L-serine. CDP-2,3-bis-(O-geranylgeranyl)-sn-glycerol + L-Serine <=> CMP + 2,3-Bis-(O-geranylgeranyl)-sn-glycero-1-phospho-L-serine (R10255, EC 2.7.8.38). Catalysed by archaetidylserine synthase: MM_1403.
- 2,3-Bis-(O-geranylgeranyl)-sn-glycerol 1-phosphate <=> 2,3-Bis-(O-phytanyl)-sn-glycerol 1-phosphate. 2,3-Bis-(O-phytanyl)-sn-glycerol 1-phosphate + 8 NAD+ <=> 2,3-Bis-(O-geranylgeranyl)-sn-glycerol 1-phosphate + 8 NADH + 8 H+ (R10325, EC 1.3.1.101). Catalysed by digeranylgeranylglycerophospholipid reductase: MM_0718, MM_2499, MM_3299.
- 2,3-Bis-(O-geranylgeranyl)-sn-glycerol 1-phosphate <=> 2,3-Bis-(O-phytanyl)-sn-glycerol 1-phosphate. 2,3-Bis-(O-phytanyl)-sn-glycerol 1-phosphate + 8 NADP+ <=> 2,3-Bis-(O-geranylgeranyl)-sn-glycerol 1-phosphate + 8 NADPH + 8 H+ (R10326, EC 1.3.1.101). Catalysed by digeranylgeranylglycerophospholipid reductase: MM_0718, MM_2499, MM_3299.
- 2,3-Bis-(O-geranylgeranyl)-sn-glycerol 1-phosphate <=> 2,3-Bis-(O-phytanyl)-sn-glycerol 1-phosphate. 2,3-Bis-(O-phytanyl)-sn-glycerol 1-phosphate + Acceptor <=> 2,3-Bis-(O-geranylgeranyl)-sn-glycerol 1-phosphate + Reduced acceptor (R10331, EC 1.3.7.11). Catalysed by digeranylgeranylglycerophospholipid reductase: MM_0718, MM_2499, MM_3299.
- Glycerone phosphate <=> sn-Glycerol 1-phosphate. sn-Glycerol 1-phosphate + NADP+ <=> Glycerone phosphate + NADPH + H+ (R05680, EC 1.1.1.261). Catalysed by glycerol-1-phosphate dehydrogenase [NAD(P)+]: MM_0590.
- Pyruvate <=> Phosphoenolpyruvate. ATP + Pyruvate + H2O <=> AMP + Phosphoenolpyruvate + Orthophosphate (R00199, EC 2.7.9.2). Catalysed by pyruvate, water dikinase: MM_2723.
- Pyruvate <=> Phosphoenolpyruvate. ATP + Pyruvate <=> ADP + Phosphoenolpyruvate (R00200, EC 2.7.1.40). Catalysed by pyruvate kinase: MM_0715.
- Pyruvate <=> Acetyl-CoA. 2 Reduced ferredoxin + Acetyl-CoA + CO2 + 2 H+ <=> 2 Oxidized ferredoxin + Pyruvate + CoA (R01196, EC 1.2.7.1, 1.2.7.11). Catalysed by pyruvate ferredoxin oxidoreductase alpha subunit: MM_1340; pyruvate ferredoxin oxidoreductase beta subunit: MM_1339; pyruvate ferredoxin oxidoreductase delta subunit: MM_1341; pyruvate ferredoxin oxidoreductase gamma subunit: MM_1342; 2-oxoglutarate/2-oxoacid ferredoxin oxidoreductase subunit alpha: MM_0420; 2-oxoglutarate/2-oxoacid ferredoxin oxidoreductase subunit beta: MM_0419.
- 4-Coumarate <=> 4-Hydroxystyrene. 4-Coumarate <=> 4-Hydroxystyrene + CO2 (R02952, EC 4.1.1.102). Catalysed by flavin prenyltransferase: vdcB.
- L-Tyrosine <=> 3-(4-Hydroxyphenyl)pyruvate. L-Tyrosine + 2-Oxoglutarate <=> 3-(4-Hydroxyphenyl)pyruvate + L-Glutamate (R00734, EC 2.6.1.1, 2.6.1.9). Catalysed by aspartate aminotransferase: MM_0243, MM_2368; histidinol-phosphate aminotransferase: MM_1405.
- L-Tyrosine <=> Tyramine. L-Tyrosine <=> Tyramine + CO2 (R00736, EC 4.1.1.25). Catalysed by tyrosine decarboxylase / aspartate 1-decarboxylase: MM_1317.
- Menaquinone <=> Menaquinol. Menaquinone + H+ + NADH <=> Menaquinol + NAD+ (R02964, EC 1.6.5.2). Catalysed by NAD(P)H dehydrogenase (quinone): MM_1581; NAD(P)H dehydrogenase (quinone): MM_2224.
- Phylloquinol <=> Phylloquinone. Phylloquinone + NADH + H+ <=> Phylloquinol + NAD+ (R03816, EC 1.6.5.2). Catalysed by NAD(P)H dehydrogenase (quinone): MM_1581; NAD(P)H dehydrogenase (quinone): MM_2224.
- (S)-2-Acetolactate <=> (R)-Acetoin. (S)-2-Acetolactate <=> (R)-Acetoin + CO2 (R02948, EC 4.1.1.5). Catalysed by acetolactate decarboxylase: MM_0639.
- 2-Oxoglutarate <=> (R)-2-Hydroxybutane-1,2,4-tricarboxylate. Acetyl-CoA + H2O + 2-Oxoglutarate <=> (R)-2-Hydroxybutane-1,2,4-tricarboxylate + CoA (R00271, EC 2.3.3.14). Catalysed by methanogen homocitrate synthase: MM_2785.
- (R)-2-Hydroxybutane-1,2,4-tricarboxylate <=> (Z)-But-1-ene-1,2,4-tricarboxylate. (R)-2-Hydroxybutane-1,2,4-tricarboxylate <=> (Z)-But-1-ene-1,2,4-tricarboxylate + H2O (R03444, EC 4.2.1.114). Catalysed by methanogen homoaconitase large subunit: MM_0409; methanogen homoaconitase small subunit: MM_0645.
- 2-Oxoglutarate <=> Succinyl-CoA. 2 Reduced ferredoxin + Succinyl-CoA + CO2 + 2 H+ <=> 2 Oxidized ferredoxin + 2-Oxoglutarate + CoA (R01197, EC 1.2.7.11, 1.2.7.3). Catalysed by 2-oxoglutarate/2-oxoacid ferredoxin oxidoreductase subunit alpha: MM_0420; 2-oxoglutarate/2-oxoacid ferredoxin oxidoreductase subunit beta: MM_0419.
- L-Glutamate <=> 2-Oxoglutarate. 2 L-Glutamate + NADP+ <=> L-Glutamine + 2-Oxoglutarate + NADPH + H+ (R00114, EC 1.4.1.13). Catalysed by glutamate synthase (NADPH) small chain: MM_0664.
- L-Glutamate <=> L-Glutamyl 5-phosphate. ATP + L-Glutamate <=> ADP + L-Glutamyl 5-phosphate (R00239, EC 2.7.2.11). Catalysed by glutamate 5-kinase: MM_0818.
- L-Glutamate <=> N-Acetyl-L-glutamate. Acetyl-CoA + L-Glutamate <=> CoA + N-Acetyl-L-glutamate (R00259, EC 2.3.1.1). Catalysed by amino-acid N-acetyltransferase: MM_1035, MM_1519; glutamate N-acetyltransferase / amino-acid N-acetyltransferase: MM_0474.
- N-Acetyl-L-glutamate <=> N-Acetyl-L-glutamate 5-phosphate. ATP + N-Acetyl-L-glutamate <=> ADP + N-Acetyl-L-glutamate 5-phosphate (R02649, EC 2.7.2.8). Catalysed by acetylglutamate kinase: MM_1220.
- Protoporphyrin <=> Magnesium protoporphyrin. ATP + Protoporphyrin + Magnesium cation + H2O <=> ADP + Orthophosphate + Magnesium protoporphyrin + 2 H+ (R03877, EC 6.6.1.1). Catalysed by magnesium chelatase subunit D: chlD (MM_2003).
- 3-Phospho-D-glycerate <=> 3-Phospho-D-glyceroyl phosphate. ATP + 3-Phospho-D-glycerate <=> ADP + 3-Phospho-D-glyceroyl phosphate (R01512, EC 2.7.2.3). Catalysed by phosphoglycerate kinase: MM_0485.
- 3-Phospho-D-glycerate <=> 3-Phosphonooxypyruvate. 3-Phospho-D-glycerate + NAD+ <=> 3-Phosphonooxypyruvate + NADH + H+ (R01513, EC 1.1.1.95). Catalysed by D-3-phosphoglycerate dehydrogenase / 2-oxoglutarate reductase: MM_1753.
- L-Serine <=> O-Phospho-L-serine. O-Phospho-L-serine + H2O <=> L-Serine + Orthophosphate (R00582, EC 3.1.3.3). Catalysed by phosphoserine phosphatase: MM_1107.
- O-Phospho-L-serine <=> 3-Phosphonooxypyruvate. O-Phospho-L-serine + 2-Oxoglutarate <=> 3-Phosphonooxypyruvate + L-Glutamate (R04173, EC 2.6.1.52). Catalysed by phosphoserine aminotransferase: MM_2911.
- 2-(2'-Methylthio)ethylmalic acid <=> 3-(2'-Methylthio)ethylmalic acid (R08620, EC 4.2.1.170). Catalysed by 3-isopropylmalate/(R)-2-methylmalate dehydratase large subunit: MM_2373.
- 2-Oxo-5-methylthiopentanoic acid <=> Homomethionine. 2-Oxo-5-methylthiopentanoic acid + L-Amino acid <=> Homomethionine + 2-Oxo acid (R08622, EC 2.6.1.-). Catalysed by branched-chain amino acid aminotransferase: MM_1045.
- L-Homocysteine <=> L-Methionine. 5-Methyltetrahydropteroyltri-L-glutamate + L-Homocysteine <=> Tetrahydropteroyltri-L-glutamate + L-Methionine (R04405, EC 2.1.1.14). Catalysed by 5-methyltetrahydropteroyltriglutamate--homocysteine methyltransferase: MM_0461, MM_1352, MM_1353.
- 2-Phospho-D-glycerate <=> Phosphoenolpyruvate. 2-Phospho-D-glycerate <=> Phosphoenolpyruvate + H2O (R00658, EC 4.2.1.11). Catalysed by enolase 1/2/3: MM_2836.
- 2-Phospho-D-glycerate <=> 3-Phospho-D-glycerate (R01518, EC 5.4.2.11, 5.4.2.12). Catalysed by 2,3-bisphosphoglycerate-dependent phosphoglycerate mutase: MM_2993; 2,3-bisphosphoglycerate-independent phosphoglycerate mutase: MM_0904; 2,3-bisphosphoglycerate-independent phosphoglycerate mutase: MM_1418.
- Ammonia <=> L-Glutamine. L-Glutamine + H2O <=> L-Glutamate + Ammonia (R00256, EC 3.5.1.2, 6.3.5.5). Catalysed by carbamoyl-phosphate synthase large subunit: MM_0038; carbamoyl-phosphate synthase small subunit: MM_0039; phosphoribosylformylglycinamidine synthase subunit PurQ / glutaminase: MM_2807.
- L-Proline <=> (S)-1-Pyrroline-5-carboxylate. L-Proline + NAD+ <=> (S)-1-Pyrroline-5-carboxylate + NADH + H+ (R01248, EC 1.5.1.2). Catalysed by pyrroline-5-carboxylate reductase: MM_0817.
- L-Proline <=> (S)-1-Pyrroline-5-carboxylate. L-Proline + NADP+ <=> (S)-1-Pyrroline-5-carboxylate + NADPH + H+ (R01251, EC 1.5.1.2). Catalysed by pyrroline-5-carboxylate reductase: MM_0817.
- Phosphatidylserine <=> Phosphatidylethanolamine. Phosphatidylserine <=> Phosphatidylethanolamine + CO2 (R02055, EC 4.1.1.65). Catalysed by phosphatidylserine decarboxylase: MM_1402.
- ADP <=> ATP. ATP + NDP <=> ADP + Nucleoside triphosphate (R00331, EC 2.7.4.6). Catalysed by nucleoside-diphosphate kinase: MM_2464.
- L-Glutamate 5-semialdehyde <=> L-Glutamyl 5-phosphate. L-Glutamate 5-semialdehyde + Orthophosphate + NADP+ <=> L-Glutamyl 5-phosphate + NADPH + H+ (R03313, EC 1.2.1.41). Catalysed by glutamate-5-semialdehyde dehydrogenase: MM_0819.
- N-Acetyl-L-glutamate 5-semialdehyde <=> N-Acetyl-L-glutamate 5-phosphate. N-Acetyl-L-glutamate 5-semialdehyde + Orthophosphate + NADP+ <=> N-Acetyl-L-glutamate 5-phosphate + NADPH + H+ (R03443, EC 1.2.1.38). Catalysed by N-acetyl-gamma-glutamyl-phosphate reductase: MM_0476.
- L-Ornithine <=> Putrescine. L-Ornithine <=> Putrescine + CO2 (R00670, EC 4.1.1.17). Catalysed by ornithine decarboxylase: MM_3185.
- D-Fructose 1,6-bisphosphate <=> Glycerone phosphate + D-Glyceraldehyde 3-phosphate (R01068, EC 4.1.2.13). Catalysed by fructose-bisphosphate aldolase / 6-deoxy-5-ketofructose 1-phosphate synthase: MM_0714; fructose-bisphosphate aldolase / 2-amino-3,7-dideoxy-D-threo-hept-6-ulosonate synthase: MM_1271, MM_1627.
- D-Glyceraldehyde 3-phosphate <=> Glycerone phosphate (R01015, EC 5.3.1.1). Catalysed by triosephosphate isomerase (TIM): MM_1278.
- D-Glyceraldehyde 3-phosphate <=> 3-Phospho-D-glyceroyl phosphate. D-Glyceraldehyde 3-phosphate + Orthophosphate + NAD+ <=> 3-Phospho-D-glyceroyl phosphate + NADH + H+ (R01061, EC 1.2.1.59). Catalysed by glyceraldehyde-3-phosphate dehydrogenase (NAD(P)+) (phosphorylating): MM_2782.
- D-Glyceraldehyde 3-phosphate <=> 3-Phospho-D-glyceroyl phosphate. D-Glyceraldehyde 3-phosphate + Orthophosphate + NADP+ <=> 3-Phospho-D-glyceroyl phosphate + NADPH + H+ (R01063, EC 1.2.1.59). Catalysed by glyceraldehyde-3-phosphate dehydrogenase (NAD(P)+) (phosphorylating): MM_2782.
- D-Ribose 5-phosphate <=> 5-Phospho-alpha-D-ribose 1-diphosphate. ATP + D-Ribose 5-phosphate <=> AMP + 5-Phospho-alpha-D-ribose 1-diphosphate (R01049, EC 2.7.6.1). Catalysed by ribose-phosphate pyrophosphokinase: MM_2205.
- D-Ribose 5-phosphate <=> D-Ribulose 5-phosphate (R01056, EC 5.3.1.6). Catalysed by ribose 5-phosphate isomerase A: MM_0073.
- D-Fructose 6-phosphate <=> D-Fructose 1,6-bisphosphate. D-Fructose 1,6-bisphosphate + H2O <=> D-Fructose 6-phosphate + Orthophosphate (R00762, EC 3.1.3.11). Catalysed by fructose-1,6-bisphosphatase II: MM_2181.
- D-Fructose 1,6-bisphosphate <=> 6-Deoxy-5-ketofructose 1-phosphate. Methylglyoxal + D-Fructose 1,6-bisphosphate <=> D-Glyceraldehyde 3-phosphate + 6-Deoxy-5-ketofructose 1-phosphate (R10049, EC 2.2.1.11). Catalysed by fructose-bisphosphate aldolase / 6-deoxy-5-ketofructose 1-phosphate synthase: MM_0714.
- L-Aspartate 4-semialdehyde + 6-Deoxy-5-ketofructose 1-phosphate <=> 2-Amino-3,7-dideoxy-D-threo-hept-6-ulosonic acid. L-Aspartate 4-semialdehyde + 6-Deoxy-5-ketofructose 1-phosphate <=> 2-Amino-3,7-dideoxy-D-threo-hept-6-ulosonic acid + Hydroxypyruvaldehyde phosphate (R08568, EC 2.2.1.10). Catalysed by fructose-bisphosphate aldolase / 2-amino-3,7-dideoxy-D-threo-hept-6-ulosonate synthase: MM_1271, MM_1627.
- 2-Amino-3,7-dideoxy-D-threo-hept-6-ulosonic acid <=> 3-Dehydroquinate. 2-Amino-3,7-dideoxy-D-threo-hept-6-ulosonic acid + H2O + NAD+ <=> 3-Dehydroquinate + Ammonia + NADH + H+ (R08569, EC 1.4.1.24). Catalysed by 3-dehydroquinate synthase II: MM_1272.
- D-Fructose 6-phosphate <=> D-Fructose 1,6-bisphosphate. ADP + D-Fructose 6-phosphate <=> AMP + D-Fructose 1,6-bisphosphate (R05805, EC 2.7.1.146). Catalysed by ADP-dependent phosphofructokinase/glucokinase: MM_0472, MM_0473.
- Sirohydrochlorin <=> Nickel-sirohydrochlorin. Sirohydrochlorin + Nickel(2+) <=> Nickel-sirohydrochlorin + 2 H+ (R11626, EC 4.99.1.11). Catalysed by sirohydrochlorin cobalto/nickelchelatase: MM_0517.
- Nickel-sirohydrochlorin <=> Nickel-sirohydrochlorin a,c-diamide. Nickel-sirohydrochlorin + 2 ATP + 2 L-Glutamine + 2 H2O <=> Nickel-sirohydrochlorin a,c-diamide + 2 ADP + 2 L-Glutamate + 2 Orthophosphate (R11627, EC 6.3.5.12). Catalysed by Ni-sirohydrochlorin a,c-diamide synthase: MM_0513.
- Nickel-sirohydrochlorin a,c-diamide <=> 15,17(3)-Seco-F430-17(3)-acid. ATP + Nickel-sirohydrochlorin a,c-diamide + 3 Reduced acceptor + H2O <=> ADP + Orthophosphate + 15,17(3)-Seco-F430-17(3)-acid + 3 Acceptor (R11628, EC 6.3.3.7). Catalysed by Ni-sirohydrochlorin a,c-diamide reductive cyclase subunit CfbC: nifH2 (MM_0514); Ni-sirohydrochlorin a,c-diamide reductive cyclase subunit CfbD: MM_0515.
- 15,17(3)-Seco-F430-17(3)-acid <=> Coenzyme F430. 15,17(3)-Seco-F430-17(3)-acid + ATP <=> Coenzyme F430 + ADP + Orthophosphate (R11629, EC 6.4.1.9). Catalysed by coenzyme F430 synthetase: MM_0516.
- Indole <=> L-Tryptophan. L-Serine + Indole <=> L-Tryptophan + H2O (R00674, EC 4.2.1.20). Catalysed by tryptophan synthase alpha chain: MM_2821; tryptophan synthase beta chain: MM_2822; tryptophan synthase beta chain: MM_0337.
- L-Arginine <=> Agmatine. L-Arginine <=> Agmatine + CO2 (R00566, EC 4.1.1.19). Catalysed by arginine decarboxylase: MM_0286, MM_2595.
- Agmatine <=> Putrescine. Agmatine + H2O <=> Putrescine + Urea (R01157, EC 3.5.3.11). Catalysed by agmatinase: MM_0923.
- Prephenate <=> 3-(4-Hydroxyphenyl)pyruvate. Prephenate + NAD+ <=> 3-(4-Hydroxyphenyl)pyruvate + CO2 + NADH + H+ (R01728, EC 1.3.1.12). Catalysed by prephenate dehydrogenase: MM_1275.
- Isocitrate <=> 2-Oxoglutarate. Isocitrate + NAD+ <=> 2-Oxoglutarate + CO2 + NADH + H+ (R00709, EC 1.1.1.41). Catalysed by isocitrate dehydrogenase (NAD+): MM_1003.
- (S)-Malate <=> Fumarate. (S)-Malate <=> Fumarate + H2O (R01082, EC 4.2.1.2). Catalysed by fumarate hydratase subunit alpha: MM_3066; fumarate hydratase subunit beta: MM_3067.
- D-Glucose 1-phosphate <=> alpha-D-Glucose 6-phosphate (R00959, EC 5.4.2.2). Catalysed by phosphomannomutase / phosphoglucomutase: MM_1521.
- alpha-D-Glucose 6-phosphate <=> beta-D-Glucose 6-phosphate (R02739, EC 5.3.1.9). Catalysed by glucose-6-phosphate isomerase, archaeal: MM_1968.
- alpha-D-Glucose 6-phosphate <=> beta-D-Fructose 6-phosphate (R02740, EC 5.3.1.9). Catalysed by glucose-6-phosphate isomerase, archaeal: MM_1968.
- alpha-D-Glucose 6-phosphate <=> D-Fructose 6-phosphate (R13199, EC 5.3.1.9). Catalysed by glucose-6-phosphate isomerase, archaeal: MM_1968.
- D-Glucose 1-phosphate <=> D-Glucose 6-phosphate (R08639, EC 5.4.2.2). Catalysed by phosphomannomutase / phosphoglucomutase: MM_1521.
- D-Glucose 6-phosphate <=> D-Fructose 6-phosphate (R00771, EC 5.3.1.9). Catalysed by glucose-6-phosphate isomerase, archaeal: MM_1968.
- D-Glucose 6-phosphate <=> 1D-myo-Inositol 3-phosphate (R07324, EC 5.5.1.4). Catalysed by myo-inositol-1-phosphate synthase: MM_1370.
- 1D-myo-Inositol 3-phosphate <=> myo-Inositol. 1D-myo-Inositol 3-phosphate + H2O <=> myo-Inositol + Orthophosphate (R01187, EC 3.1.3.25). Catalysed by myo-inositol-1(or 4)-monophosphatase: MM_2783.
- Starch <=> D-Glucose 1-phosphate. Starch + Orthophosphate <=> Amylose + D-Glucose 1-phosphate (R02111, EC 2.4.1.1). Catalysed by glycogen phosphorylase: MM_3109.
- Starch <=> Maltose + Dextrin. Starch <=> Dextrin + Maltose (R02112, EC 3.2.1.1). Catalysed by alpha-amylase: MM_0861; alpha-amylase: MM_0862.
- Maltodextrin <=> Maltose. Maltodextrin + H2O <=> Maltose (R11262, EC 3.2.1.1). Catalysed by alpha-amylase: MM_0861; alpha-amylase: MM_0862.
- Succinate <=> Fumarate. Fumarate + Coenzyme M + Coenzyme B <=> Succinate + Coenzyme M 7-mercaptoheptanoylthreonine-phosphate heterodisulfide (R10660, EC 1.3.4.1). Catalysed by fumarate reductase (CoM/CoB) subunit B: MM_1290.
- AMP <=> ADP. ATP + AMP <=> 2 ADP (R00127, EC 2.7.4.3). Catalysed by adenylate kinase: MM_2148; adenylate kinase: MM_0625.
- IMP <=> 1-(5'-Phosphoribosyl)-5-formamido-4-imidazolecarboxamide. IMP + H2O <=> 1-(5'-Phosphoribosyl)-5-formamido-4-imidazolecarboxamide (R01127, EC 3.5.4.10). Catalysed by phosphoribosylaminoimidazolecarboxamide formyltransferase / IMP cyclohydrolase: MM_0898.
- Xanthosine 5'-phosphate <=> Xanthosine. Xanthosine 5'-phosphate + H2O <=> Xanthosine + Orthophosphate (R02719, EC 3.1.3.5). Catalysed by 5'/3'-nucleotidase: surE (MM_1391).
- L-Asparagine <=> L-Aspartate. ATP + L-Aspartate + L-Glutamine + H2O <=> AMP + Diphosphate + L-Asparagine + L-Glutamate (R00578, EC 6.3.5.4). Catalysed by asparagine synthase (glutamine-hydrolysing): MM_1351, MM_2805.
- Ethanol <=> Acetaldehyde. Ethanol + NAD+ <=> Acetaldehyde + NADH + H+ (R00754, EC 1.1.1.1). Catalysed by alcohol dehydrogenase: MM_2769.
- 5-Phosphoribosylamine <=> 5-Phospho-alpha-D-ribose 1-diphosphate. 5-Phosphoribosylamine + Diphosphate + L-Glutamate <=> L-Glutamine + 5-Phospho-alpha-D-ribose 1-diphosphate + H2O (R01072, EC 2.4.2.14). Catalysed by amidophosphoribosyltransferase: MM_0341.
- L-Leucine <=> 4-Methyl-2-oxopentanoate. L-Leucine + 2-Oxoglutarate <=> 4-Methyl-2-oxopentanoate + L-Glutamate (R01090, EC 2.6.1.42). Catalysed by branched-chain amino acid aminotransferase: MM_1045.
- beta-D-Glucose <=> beta-D-Glucose 6-phosphate. beta-D-Glucose + ADP <=> beta-D-Glucose 6-phosphate + AMP (R09086, EC 2.7.1.147). Catalysed by ADP-dependent phosphofructokinase/glucokinase: MM_0472, MM_0473.
- Homoisocitrate <=> 2-Oxoadipate. Homoisocitrate + NAD+ <=> 2-Oxoadipate + CO2 + NADH + H+ (R01934, EC 1.1.1.87). Catalysed by methanogen homoisocitrate dehydrogenase: MM_0642.
- N-Acetylornithine <=> N-Acetyl-L-glutamate 5-semialdehyde. N-Acetylornithine + 2-Oxoglutarate <=> N-Acetyl-L-glutamate 5-semialdehyde + L-Glutamate (R02283, EC 2.6.1.11). Catalysed by acetylornithine/N-succinyldiaminopimelate aminotransferase: MM_1406.
- 5-Phosphoribosylamine <=> 5'-Phosphoribosylglycinamide. ATP + 5-Phosphoribosylamine + Glycine <=> ADP + Orthophosphate + 5'-Phosphoribosylglycinamide (R04144, EC 6.3.4.13). Catalysed by phosphoribosylamine---glycine ligase: MM_0144.
- 5'-Phosphoribosylglycinamide <=> 5'-Phosphoribosyl-N-formylglycinamide. 10-Formyltetrahydrofolate + 5'-Phosphoribosylglycinamide <=> Tetrahydrofolate + 5'-Phosphoribosyl-N-formylglycinamide (R04325, EC 2.1.2.2). Catalysed by phosphoribosylglycinamide formyltransferase 1: MM_0443.
- 5'-Phosphoribosyl-N-formylglycinamide <=> 2-(Formamido)-N1-(5'-phosphoribosyl)acetamidine. ATP + 5'-Phosphoribosyl-N-formylglycinamide + L-Glutamine + H2O <=> ADP + Orthophosphate + 2-(Formamido)-N1-(5'-phosphoribosyl)acetamidine + L-Glutamate (R04463, EC 6.3.5.3). Catalysed by phosphoribosylformylglycinamidine synthase subunit PurS: MM_2806; phosphoribosylformylglycinamidine synthase subunit PurQ / glutaminase: MM_2807; phosphoribosylformylglycinamidine synthase subunit PurL: MM_0860.
- 2-(Formamido)-N1-(5'-phosphoribosyl)acetamidine <=> Aminoimidazole ribotide. ATP + 2-(Formamido)-N1-(5'-phosphoribosyl)acetamidine <=> ADP + Orthophosphate + Aminoimidazole ribotide (R04208, EC 6.3.3.1). Catalysed by phosphoribosylformylglycinamidine cyclo-ligase: MM_1416.
- 5-Carboxyamino-1-(5-phospho-D-ribosyl)imidazole <=> 1-(5-Phospho-D-ribosyl)-5-amino-4-imidazolecarboxylate (R07405, EC 5.4.99.18). Catalysed by 5-(carboxyamino)imidazole ribonucleotide mutase: MM_2149, MM_2360.
- 1-(5-Phospho-D-ribosyl)-5-amino-4-imidazolecarboxylate <=> 1-(5'-Phosphoribosyl)-5-amino-4-(N-succinocarboxamide)-imidazole. ATP + 1-(5-Phospho-D-ribosyl)-5-amino-4-imidazolecarboxylate + L-Aspartate <=> ADP + Orthophosphate + 1-(5'-Phosphoribosyl)-5-amino-4-(N-succinocarboxamide)-imidazole (R04591, EC 6.3.2.6). Catalysed by phosphoribosylaminoimidazole-succinocarboxamide synthase: MM_0855.
- 1-(5'-Phosphoribosyl)-5-amino-4-(N-succinocarboxamide)-imidazole <=> 1-(5'-Phosphoribosyl)-5-amino-4-imidazolecarboxamide. 1-(5'-Phosphoribosyl)-5-amino-4-(N-succinocarboxamide)-imidazole <=> Fumarate + 1-(5'-Phosphoribosyl)-5-amino-4-imidazolecarboxamide (R04559, EC 4.3.2.2). Catalysed by adenylosuccinate lyase: MM_0941.
- 1-(5'-Phosphoribosyl)-5-amino-4-imidazolecarboxamide <=> 1-(5'-Phosphoribosyl)-5-formamido-4-imidazolecarboxamide. 10-Formyltetrahydrofolate + 1-(5'-Phosphoribosyl)-5-amino-4-imidazolecarboxamide <=> Tetrahydrofolate + 1-(5'-Phosphoribosyl)-5-formamido-4-imidazolecarboxamide (R04560, EC 2.1.2.3). Catalysed by phosphoribosylaminoimidazolecarboxamide formyltransferase / IMP cyclohydrolase: MM_0898.
- 1-(5'-Phosphoribosyl)-5-amino-4-imidazolecarboxamide <=> 1-(5'-Phosphoribosyl)-5-formamido-4-imidazolecarboxamide. Formate + ATP + 1-(5'-Phosphoribosyl)-5-amino-4-imidazolecarboxamide <=> ADP + Orthophosphate + 1-(5'-Phosphoribosyl)-5-formamido-4-imidazolecarboxamide (R06975, EC 6.3.4.23). Catalysed by 5-formaminoimidazole-4-carboxamide-1-(beta)-D-ribofuranosyl 5'-monophosphate synthetase: MM_0593, MM_1493, MM_2913.
- Homoisocitrate <=> (Z)-But-1-ene-1,2,4-tricarboxylate. Homoisocitrate <=> (Z)-But-1-ene-1,2,4-tricarboxylate + H2O (R04371, EC 4.2.1.114). Catalysed by methanogen homoaconitase large subunit: MM_0409; methanogen homoaconitase small subunit: MM_0645.
- alpha-D-Glucose <=> alpha-D-Glucose 6-phosphate. alpha-D-Glucose + ADP <=> alpha-D-Glucose 6-phosphate + AMP (R09085, EC 2.7.1.147). Catalysed by ADP-dependent phosphofructokinase/glucokinase: MM_0472, MM_0473.
- UDP-glucose <=> D-Glucose 1-phosphate. UTP + D-Glucose 1-phosphate <=> Diphosphate + UDP-glucose (R00289, EC 2.7.7.9). Catalysed by UTP--glucose-1-phosphate uridylyltransferase: MM_1133.
- UDP-glucose <=> Amylose. UDP-glucose + Amylose <=> UDP + Amylose (R00292, EC 2.4.1.11). Catalysed by glycogen synthase: MM_2107.
- D-Fructose <=> D-Fructose 6-phosphate. ATP + D-Fructose <=> ADP + D-Fructose 6-phosphate (R00760, EC 2.7.1.4). Catalysed by fructokinase: MM_3131.

Other genes on the map:
- MM_0166: homospermidine synthase [K00808; EC 2.5.1.44]
- MM_1770: Pyruvate, phosphate dikinase [K01006; EC 2.7.9.1]

The pathway described above: Biosynthesis of secondary metabolites - Methanosarcina mazei Go1
KEGG pathway mma01110

Modules complete in this genome:
- Valine/isoleucine biosynthesis, pyruvate => valine / 2-oxobutanoate => isoleucine (M00019)
- Tryptophan biosynthesis, chorismate => tryptophan (M00023)
- C10-C20 isoprenoid biosynthesis, bacteria (M00364)
- C10-C20 isoprenoid biosynthesis, archaea (M00365)
- Leucine biosynthesis, 2-oxoisovalerate => 2-oxoisocaproate (M00432)
- C5 isoprenoid biosynthesis, mevalonate pathway, archaea (M00849)
- Heme biosynthesis, archaea, siroheme => heme (M00847)
- dTDP-L-Rha biosynthesis, Glc-1P => dTDP-L-Rha (M00793)

Related pathways:
- Glycolysis / Gluconeogenesis; Citrate cycle (TCA cycle); Pentose phosphate pathway; Ubiquinone and other terpenoid-quinone biosynthesis; Arginine biosynthesis; Purine metabolism; Alanine, aspartate and glutamate metabolism; Glycine, serine and threonine metabolism; Monobactam biosynthesis; Cysteine and methionine metabolism; Valine, leucine and isoleucine degradation; Valine, leucine and isoleucine biosynthesis; Lysine biosynthesis; Carbapenem biosynthesis; Histidine metabolism; Tryptophan metabolism; Phenylalanine, tyrosine and tryptophan biosynthesis; Novobiocin biosynthesis; Starch and sucrose metabolism; Streptomycin biosynthesis; Polyketide sugar unit biosynthesis; Acarbose and validamycin biosynthesis; Glycerophospholipid metabolism; Glyoxylate and dicarboxylate metabolism; Butanoate metabolism; Riboflavin metabolism; Pantothenate and CoA biosynthesis; Porphyrin metabolism; Terpenoid backbone biosynthesis; Biosynthesis of various plant secondary metabolites
